# Glutathione metabolism - Cupriavidus necator H16
KEGG pathway reh00480
Organism: Cupriavidus necator H16 (Prokaryotes > Bacteria > Betaproteobacteria > Cupriavidus)
Derived from the reference map by orthology, which does not show that the pathway is active here.
Class: Metabolism > Metabolism of other amino acids

Glutathione biosynthesis, glutamate => glutathione (module M00118, complete in this genome)
(1) L-Glutamate => gamma-L-Glutamyl-L-cysteine. ATP + L-Glutamate + L-Cysteine <=> ADP + Orthophosphate + gamma-L-Glutamyl-L-cysteine (R00894, EC 6.3.2.2). Catalysed by glutamate---cysteine ligase: gshA (H16_A0322); glutamate---cysteine ligase / carboxylate-amine ligase: h16_A3627 (H16_A3627).
(2) gamma-L-Glutamyl-L-cysteine => Glutathione. ATP + gamma-L-Glutamyl-L-cysteine + Glycine <=> ADP + Orthophosphate + Glutathione (R00497, EC 6.3.2.3). Catalysed by glutathione synthase: gshB (H16_A0323).

Further reactions
5-Oxoproline => L-Glutamate. ATP + 5-Oxoproline + 2 H2O <=> ADP + Orthophosphate + L-Glutamate (R00251, EC 3.5.2.9). Catalysed by 5-oxoprolinase (ATP-hydrolysing) subunit A: h16_A0126 (H16_A0126); 5-oxoprolinase (ATP-hydrolysing) subunit B: h16_A0124 (H16_A0124); 5-oxoprolinase (ATP-hydrolysing) subunit C: h16_A0125 (H16_A0125).
NADPH + Glutathione disulfide => NADP+ + Glutathione. 2 Glutathione + NADP+ <=> Glutathione disulfide + NADPH + H+ (R00115, EC 1.8.1.7). Catalysed by glutathione reductase (NADPH): lpdaA (H16_A3724).
Glutathione => Glutathione disulfide. Hydrogen peroxide + 2 Glutathione <=> Glutathione disulfide + 2 H2O (R00274, EC 1.11.1.9). Catalysed by glutathione peroxidase: h16_A0065 (H16_A0065), h16_A3102 (H16_A3102).
Glutathione => Cys-Gly + L-Glutamate. Glutathione + H2O <=> Cys-Gly + L-Glutamate (R00494, EC 3.4.19.13). Catalysed by gamma-glutamyltranspeptidase / glutathione hydrolase: h16_A1098 (H16_A1098), ggt2b (H16_A2780), ggt2c (H16_B0984).
Cys-Gly => Glycine + L-Cysteine. Cys-Gly + H2O <=> L-Cysteine + Glycine (R00899, EC 3.4.11.1, 3.4.11.2). Catalysed by leucyl aminopeptidase: h16_A2990 (H16_A2990); aminopeptidase N: pepN (H16_A1000).
Glutathione + L-Amino acid => (5-L-Glutamyl)-L-amino acid + Cys-Gly. Glutathione + L-Amino acid <=> Cys-Gly + (5-L-Glutamyl)-L-amino acid (R01262, EC 2.3.2.2). Catalysed by gamma-glutamyltranspeptidase / glutathione hydrolase: h16_A1098, ggt2b, ggt2c.
RX + Glutathione => R-S-Glutathione. RX + Glutathione <=> Halide + R-S-Glutathione (R03522, EC 2.5.1.18). Catalysed by glutathione S-transferase: h16_A0066 (H16_A0066), h16_A0176 (H16_A0176), h16_A0252 (H16_A0252), h16_A1103 (H16_A1103), h16_A1535 (H16_A1535), h16_A1648 (H16_A1648), h16_A2663 (H16_A2663), h16_A2861 (H16_A2861), h16_A3125 (H16_A3125), h16_B0451 (H16_B0451), h16_B0764 (H16_B0764), h16_B2514 (H16_B2514).
R-S-Glutathione => R-S-Cysteinylglycine + L-Glutamate. R-S-Glutathione + H2O <=> R-S-Cysteinylglycine + L-Glutamate (R03916, EC 2.3.2.2). Catalysed by gamma-glutamyltranspeptidase / glutathione hydrolase: h16_A1098, ggt2b, ggt2c.
R-S-Cysteinylglycine => S-Substituted L-cysteine + Glycine. R-S-Cysteinylglycine + H2O <=> S-Substituted L-cysteine + Glycine (R04951, EC 3.4.11.1, 3.4.11.2). Catalysed by leucyl aminopeptidase: h16_A2990; aminopeptidase N: pepN.
Glutathione <=> Cys-Gly + 5-Oxoproline (R11861, EC 4.3.2.7). Catalysed by glutathione-specific gamma-glutamylcyclotransferase: h16_A2792 (H16_A2792).
Glutathione => Glutathione disulfide. 2 Glutathione + ROOH <=> Glutathione disulfide + H2O + ROH (R12578, EC 1.11.1.27). Catalysed by glutathione-dependent peroxiredoxin: h16_B1097 (H16_B1097); glutaredoxin/glutathione-dependent peroxiredoxin: h16_A3267 (H16_A3267).
NADP+ => NADPH. Isocitrate + NADP+ <=> 2-Oxoglutarate + CO2 + NADPH + H+ (R00267, EC 1.1.1.42). Catalysed by isocitrate dehydrogenase: icd1 (H16_A3056), icd2 (H16_B1931).
NADP+ => NADPH. 6-Phospho-D-gluconate + NADP+ <=> 6-Phospho-2-dehydro-D-gluconate + NADPH + H+ (R02034, EC 1.1.1.43). Catalysed by phosphogluconate 2-dehydrogenase: kguD (H16_B1813).
NADP+ => NADPH. beta-D-Glucose 6-phosphate + NADP+ <=> D-Glucono-1,5-lactone 6-phosphate + NADPH + H+ (R02736, EC 1.1.1.363, 1.1.1.49). Catalysed by glucose-6-phosphate 1-dehydrogenase: zwf1 (H16_A0316), zwf2 (H16_B1501), zwf3 (H16_B2566).
Putrescine => Spermidine. S-Adenosylmethioninamine + Putrescine <=> 5'-Methylthioadenosine + Spermidine (R01920, EC 2.5.1.16). Catalysed by spermidine synthase: h16_A2204 (H16_A2204), h16_A2643 (H16_A2643), speE (H16_A2647).
Cadaverine => Aminopropylcadaverine. S-Adenosylmethioninamine + Cadaverine <=> 5'-Methylthioadenosine + Aminopropylcadaverine (R08359, EC 2.5.1.16). Catalysed by spermidine synthase: h16_A2204, h16_A2643, speE.

Modules complete in this genome
Glutathione biosynthesis, glutamate => glutathione (M00118)
